One subsystem of Gut microbiome atlas model msp_0144, a genome-scale metabolic model of [Clostridium] sp. CAG:138 (metagenomic species pangenome msp_0144): 4 reactions.
The model file names no subsystems; reactions are grouped by the subsystem or pathway that their identifiers have in BiGG, VMH, KEGG or MetaCyc, so a group may be only a fragment of its pathway.

reaction | equation | compartment | EC | gene rule | PMID
L-Glutamate racemase | L-Glutamate ⇌ D-Glutamate | cytosol | 5.1.1.3 | - | -
UDP-N-acetylmuramoyl-L-alanine:D-glutamate ligase(ADP-forming) | ATP + D-Glutamate + UDP-N-acetylmuramoyl-L-alanine → ADP + Phosphate + H+ + UDP-N-acetylmuramoyl-L-alanyl-D-glutamate | cytosol | 6.3.2.9 | - | -
D-Glutamine amidohydrolase | H2O + D-Glutamine → NH3 + D-Glutamate | cytosol | 3.5.1.2, 3.5.1.35, 3.5.1.38 | - | -
UDP-N-acetylmuramate:L-alanine ligase (ADP-forming) | ATP + L-Alanine + UDP-MurNAc → ADP + Phosphate + H+ + UDP-N-acetylmuramoyl-L-alanine | cytosol | 6.3.2.8 | - | -

Subsystem: D-Glutamine and D-glutamate metabolism